Tryptophan metabolism in Corynebacterium ureicelerivorans
Subsystem of 401472.3 (emmamglass/ProbioticsAndWomensHealth), a genome-scale metabolic model of Corynebacterium ureicelerivorans. It holds 9 reactions and 8 genes.
The model file names no subsystems; reactions are grouped by the subsystem or pathway that their identifiers have in BiGG, VMH, KEGG or MetaCyc, so a group may be only a fragment of its pathway.
The model names genes by KEGG entries, such as cgv:CGLAU_07870. These are probably homologs, not this organism's own genes.

1. Indole Acetamide Hydrolase, EC 3.5.1.4
   Indole-3-acetamide + H2O → Indoleacetate + NH3  (cytosol)
   Genes: cgv:CGLAU_07870 or lagg:B0E33_10030

2. Indole-3-acetaldehyde:NAD+ oxidoreductase, EC 1.2.1.3
   Indoleacetaldehyde + H2O + NAD ⇌ NADH + 2 H+ + Indoleacetate  (cytosol)
   Genes: sld:T261_0279

3. Arylformamidase, EC 3.5.1.9
   N-Formylkynurenine + H2O ⇌ L-Kynurenine + Formate + H+  (cytosol)
   Genes: cuv:CUREI_00590

4. Aryl-formylamine amidohydrolase, EC 3.5.1.9
   5-Hydroxy-N-formylkynurenine + H2O ⇌ 5-Hydroxykynurenine + Formate + H+  (cytosol)
   Genes: cuv:CUREI_00590

5. N-Formylanthranilate amidohydrolase, EC 3.5.1.9
   Formylanthranilate + H2O ⇌ Formate + H+ + Anthranilate  (cytosol)
   Genes: cuv:CUREI_00590

6. 2-Oxoadipate Dehydrogenase Complex, EC 1.2.4.2, 1.8.1.4, 2.3.1.61
   2-Oxoadipate + NAD + CoA ⇌ Glutaryl-CoA + NADH + CO2  (cytosol)
   Genes: cgl:NCgl1084

7. Hydorogen-peroxide:hydrogen-peroxide oxidoreductase, EC 1.11.1.21, 1.11.1.6
   2 3-Hydroxyanthranilate + 4 O2 → 2 O2- + Cinnavalininate + 2 H2O2 + 2 H+  (cytosol)
   Genes: age:AA314_05114 or ccn:H924_11435

8. 2-Aminomuconate Aminohydrolase, EC 3.5.99.5
   o-Aminomuconate + H2O → 4-Oxalocrotonate + NH3  (cytosol)
   Genes: sufl:FIL70_14010

9. 5-Hydroxyindoleacetaldehyde:NAD+ oxidoreductase, EC 1.2.1.3
   5-Hydroxyindoleacetaldehyde + H2O + NAD ⇌ 5-Hydroxyindoleacetate + NADH + 2 H+  (cytosol)
   Genes: sld:T261_0279

Genes: cgv:CGLAU_07870, lagg:B0E33_10030, cuv:CUREI_00590, cgl:NCgl1084, age:AA314_05114, ccn:H924_11435, sufl:FIL70_14010, sld:T261_0279